Pathway: Biosynthesis of amino acids - Microbulbifer variabilis
KEGG pathway mvb01230
Organism: Microbulbifer variabilis (Prokaryotes > Bacteria > other Gammaproteobacteria > Microbulbifer)
Projected from a reference pathway through KEGG orthologs, so not all of it need apply to this organism.
Only part of this genome's gene assignments is listed here.
Class: Pathway map

This map presents a modular architecture of the biosynthesis pathways of twenty amino acids, which may be viewed as consisting of the core part and its extensions. The core part is the KEGG module for conversion of three-carbon compounds from glyceraldehyde-3P to pyruvate, together with the pathways around serine and glycine. This KEGG module is the most conserved one in the KEGG MODULE database and is found in almost all the completely sequenced genomes. The extensions are the pathways containing the reaction modules RM001, RM033, RM032, and RM002 for biosynthesis of branched-chain amino acids (left) and basic amino acids (bottom), and the pathways for biosynthesis of histidine and aromatic amino acids (top right). It is interesting to note that the so-called essential amino acids that cannot be synthesized in human and other organisms generally appear in these extensions. Furthermore, the bottom extension of basic amino acids appears to be most divergent containing multiple pathways for lysine biosynthesis and multiple gene sets for arginine biosynthesis.

## Valine/isoleucine biosynthesis, pyruvate => valine / 2-oxobutanoate => isoleucine (module M00019, complete in this genome)
1) Pyruvate => (S)-2-Acetolactate. (S)-2-Acetolactate + CO2 <=> 2 Pyruvate (R00226, EC 2.2.1.6). Catalysed by acetolactate synthase I/II/III large subunit: MJO52_02930, MJO52_06920, MJO52_11205; acetolactate synthase I/III small subunit: ilvN (MJO52_02935).
2) (S)-2-Acetolactate <=> 3-Hydroxy-3-methyl-2-oxobutanoic acid (R05071, EC 1.1.1.86). Catalysed by ketol-acid reductoisomerase: ilvC (MJO52_02940).
3) 3-Hydroxy-3-methyl-2-oxobutanoic acid => (R)-2,3-Dihydroxy-3-methylbutanoate. (R)-2,3-Dihydroxy-3-methylbutanoate + NADP+ <=> 3-Hydroxy-3-methyl-2-oxobutanoic acid + NADPH + H+ (R04440, EC 1.1.1.86). Catalysed by ketol-acid reductoisomerase: ilvC.
- Alternative to steps 2-3: (S)-2-Acetolactate => (R)-2,3-Dihydroxy-3-methylbutanoate. (R)-2,3-Dihydroxy-3-methylbutanoate + NADP+ <=> (S)-2-Acetolactate + NADPH + H+ (R04439, EC 1.1.1.86). Catalysed by ketol-acid reductoisomerase: ilvC.
4) (R)-2,3-Dihydroxy-3-methylbutanoate => 3-Methyl-2-oxobutanoic acid. (R)-2,3-Dihydroxy-3-methylbutanoate <=> 3-Methyl-2-oxobutanoic acid + H2O (R04441, EC 4.2.1.9). Catalysed by dihydroxy-acid dehydratase: ilvD (MJO52_19200).
5) 3-Methyl-2-oxobutanoic acid <=> L-Valine. L-Valine + 2-Oxoglutarate <=> 3-Methyl-2-oxobutanoic acid + L-Glutamate (R01214, EC 2.6.1.42). Catalysed by branched-chain amino acid aminotransferase: MJO52_03500, MJO52_19155.
6) New starting compound: 2-Oxobutanoate => (S)-2-Aceto-2-hydroxybutanoate. Pyruvate + 2-Oxobutanoate <=> (S)-2-Aceto-2-hydroxybutanoate + CO2 (R08648, EC 2.2.1.6). Catalysed by acetolactate synthase I/II/III large subunit: MJO52_02930, MJO52_06920, MJO52_11205; acetolactate synthase I/III small subunit: ilvN.
7) (S)-2-Aceto-2-hydroxybutanoate <=> (R)-3-Hydroxy-3-methyl-2-oxopentanoate (R05069, EC 1.1.1.86). Catalysed by ketol-acid reductoisomerase: ilvC.
8) (R)-3-Hydroxy-3-methyl-2-oxopentanoate => (R)-2,3-Dihydroxy-3-methylpentanoate. (R)-2,3-Dihydroxy-3-methylpentanoate + NADP+ <=> (R)-3-Hydroxy-3-methyl-2-oxopentanoate + NADPH + H+ (R05068, EC 1.1.1.86). Catalysed by ketol-acid reductoisomerase: ilvC.
9) (R)-2,3-Dihydroxy-3-methylpentanoate => (S)-3-Methyl-2-oxopentanoic acid. (R)-2,3-Dihydroxy-3-methylpentanoate <=> (S)-3-Methyl-2-oxopentanoic acid + H2O (R05070, EC 4.2.1.9). Catalysed by dihydroxy-acid dehydratase: ilvD.
10) (S)-3-Methyl-2-oxopentanoic acid <=> L-Isoleucine. L-Isoleucine + 2-Oxoglutarate <=> (S)-3-Methyl-2-oxopentanoic acid + L-Glutamate (R02199, EC 2.6.1.42). Catalysed by branched-chain amino acid aminotransferase: MJO52_03500, MJO52_19155.

## Lysine biosynthesis, succinyl-DAP pathway, aspartate => lysine (module M00016, complete in this genome)
1) L-Aspartate => 4-Phospho-L-aspartate. ATP + L-Aspartate <=> ADP + 4-Phospho-L-aspartate (R00480, EC 2.7.2.4). Catalysed by aspartate kinase: MJO52_10575, MJO52_15265.
2) 4-Phospho-L-aspartate => L-Aspartate 4-semialdehyde. L-Aspartate 4-semialdehyde + Orthophosphate + NADP+ <=> 4-Phospho-L-aspartate + NADPH + H+ (R02291, EC 1.2.1.11). Catalysed by aspartate-semialdehyde dehydrogenase: asd (MJO52_06625), MJO52_06630.
3) L-Aspartate 4-semialdehyde => (2S,4S)-4-Hydroxy-2,3,4,5-tetrahydrodipicolinate. L-Aspartate 4-semialdehyde + Pyruvate <=> (2S,4S)-4-Hydroxy-2,3,4,5-tetrahydrodipicolinate + H2O (R10147, EC 4.3.3.7). Catalysed by 4-hydroxy-tetrahydrodipicolinate synthase: dapA (MJO52_04030).
4) (2S,4S)-4-Hydroxy-2,3,4,5-tetrahydrodipicolinate => 2,3,4,5-Tetrahydrodipicolinate. 2,3,4,5-Tetrahydrodipicolinate + NAD+ + H2O <=> (2S,4S)-4-Hydroxy-2,3,4,5-tetrahydrodipicolinate + NADH + H+ (R04198, EC 1.17.1.8). Catalysed by 4-hydroxy-tetrahydrodipicolinate reductase: dapB (MJO52_17465). Alternatively: 2,3,4,5-Tetrahydrodipicolinate + NADP+ + H2O <=> (2S,4S)-4-Hydroxy-2,3,4,5-tetrahydrodipicolinate + NADPH + H+ (R04199, EC 1.17.1.8). Catalysed by 4-hydroxy-tetrahydrodipicolinate reductase: dapB.
5) 2,3,4,5-Tetrahydrodipicolinate => N-Succinyl-2-L-amino-6-oxoheptanedioate. Succinyl-CoA + 2,3,4,5-Tetrahydrodipicolinate + H2O <=> CoA + N-Succinyl-2-L-amino-6-oxoheptanedioate (R04365, EC 2.3.1.117). Catalysed by 2,3,4,5-tetrahydropyridine-2,6-dicarboxylate N-succinyltransferase: dapD (MJO52_14970).
6) N-Succinyl-2-L-amino-6-oxoheptanedioate => N-Succinyl-LL-2,6-diaminoheptanedioate. N-Succinyl-LL-2,6-diaminoheptanedioate + 2-Oxoglutarate <=> N-Succinyl-2-L-amino-6-oxoheptanedioate + L-Glutamate (R04475, EC 2.6.1.17). Catalysed by acetylornithine/N-succinyldiaminopimelate aminotransferase: MJO52_15565; N-succinyldiaminopimelate aminotransferase: dapC (MJO52_14955).
7) N-Succinyl-LL-2,6-diaminoheptanedioate => LL-2,6-Diaminoheptanedioate. N-Succinyl-LL-2,6-diaminoheptanedioate + H2O <=> Succinate + LL-2,6-Diaminoheptanedioate (R02734, EC 3.5.1.18). Catalysed by succinyl-diaminopimelate desuccinylase: dapE (MJO52_14975).
8) LL-2,6-Diaminoheptanedioate <=> meso-2,6-Diaminoheptanedioate (R02735, EC 5.1.1.7). Catalysed by diaminopimelate epimerase: dapF (MJO52_00985).
9) meso-2,6-Diaminoheptanedioate => L-Lysine. meso-2,6-Diaminoheptanedioate <=> L-Lysine + CO2 (R00451, EC 4.1.1.20). Catalysed by diaminopimelate decarboxylase: lysA (MJO52_00990), MJO52_08645.

## Histidine biosynthesis, PRPP => histidine (module M00026, complete in this genome)
1) 5-Phospho-alpha-D-ribose 1-diphosphate => 1-(5-Phospho-D-ribosyl)-ATP. 1-(5-Phospho-D-ribosyl)-ATP + Diphosphate <=> ATP + 5-Phospho-alpha-D-ribose 1-diphosphate (R01071, EC 2.4.2.17). Catalysed by ATP phosphoribosyltransferase: hisG (MJO52_16085).
2) 1-(5-Phospho-D-ribosyl)-ATP => Phosphoribosyl-AMP. 1-(5-Phospho-D-ribosyl)-ATP + H2O <=> Phosphoribosyl-AMP + Diphosphate (R04035, EC 3.6.1.31). Catalysed by phosphoribosyl-ATP pyrophosphohydrolase: MJO52_20585.
3) Phosphoribosyl-AMP => 5-(5-Phospho-D-ribosylaminoformimino)-1-(5-phosphoribosyl)-imidazole-4-carboxamide. Phosphoribosyl-AMP + H2O <=> 5-(5-Phospho-D-ribosylaminoformimino)-1-(5-phosphoribosyl)-imidazole-4-carboxamide (R04037, EC 3.5.4.19). Catalysed by phosphoribosyl-AMP cyclohydrolase: hisI (MJO52_20590).
4) 5-(5-Phospho-D-ribosylaminoformimino)-1-(5-phosphoribosyl)-imidazole-4-carboxamide <=> N-(5'-Phospho-D-1'-ribulosylformimino)-5-amino-1-(5''-phospho-D-ribosyl)-4-imidazolecarboxamide (R04640, EC 5.3.1.16). Catalysed by phosphoribosylformimino-5-aminoimidazole carboxamide ribotide isomerase: hisA (MJO52_20325).
5) N-(5'-Phospho-D-1'-ribulosylformimino)-5-amino-1-(5''-phospho-D-ribosyl)-4-imidazolecarboxamide => D-erythro-1-(Imidazol-4-yl)glycerol 3-phosphate. N-(5'-Phospho-D-1'-ribulosylformimino)-5-amino-1-(5''-phospho-D-ribosyl)-4-imidazolecarboxamide + L-Glutamine <=> D-erythro-1-(Imidazol-4-yl)glycerol 3-phosphate + 1-(5'-Phosphoribosyl)-5-amino-4-imidazolecarboxamide + L-Glutamate (R04558, EC 4.3.2.10). Catalysed by imidazole glycerol-phosphate synthase subunit HisF: hisF (MJO52_20320); imidazole glycerol-phosphate synthase subunit HisH: hisH (MJO52_20330).
6) D-erythro-1-(Imidazol-4-yl)glycerol 3-phosphate => 3-(Imidazol-4-yl)-2-oxopropyl phosphate. D-erythro-1-(Imidazol-4-yl)glycerol 3-phosphate <=> 3-(Imidazol-4-yl)-2-oxopropyl phosphate + H2O (R03457, EC 4.2.1.19). Catalysed by imidazoleglycerol-phosphate dehydratase: hisB (MJO52_20335).
7) 3-(Imidazol-4-yl)-2-oxopropyl phosphate => L-Histidinol phosphate. L-Histidinol phosphate + 2-Oxoglutarate <=> 3-(Imidazol-4-yl)-2-oxopropyl phosphate + L-Glutamate (R03243, EC 2.6.1.9). Catalysed by histidinol-phosphate aminotransferase: hisC (MJO52_17975).
8) L-Histidinol phosphate => L-Histidinol. L-Histidinol phosphate + H2O <=> L-Histidinol + Orthophosphate (R03013, EC 3.1.3.15). Catalysed by histidinol-phosphatase: MJO52_19285.
9) L-Histidinol => L-Histidinal. L-Histidinol + NAD+ <=> L-Histidinal + NADH + H+ (R03012, EC 1.1.1.23). Catalysed by histidinol dehydrogenase: hisD (MJO52_16080).
10) L-Histidinal => L-Histidine. L-Histidinal + H2O + NAD+ <=> L-Histidine + NADH + H+ (R01163, EC 1.1.1.23). Catalysed by histidinol dehydrogenase: hisD.

## Shikimate pathway, phosphoenolpyruvate + erythrose-4P => chorismate (module M00022, complete in this genome)
1) Phosphoenolpyruvate + D-Erythrose 4-phosphate => 2-Dehydro-3-deoxy-D-arabino-heptonate 7-phosphate. Phosphoenolpyruvate + D-Erythrose 4-phosphate + H2O <=> 2-Dehydro-3-deoxy-D-arabino-heptonate 7-phosphate + Orthophosphate (R01826, EC 2.5.1.54). Catalysed by 3-deoxy-7-phosphoheptulonate synthase: MJO52_08130, MJO52_09055.
2) 2-Dehydro-3-deoxy-D-arabino-heptonate 7-phosphate => 3-Dehydroquinate. 2-Dehydro-3-deoxy-D-arabino-heptonate 7-phosphate <=> 3-Dehydroquinate + Orthophosphate (R03083, EC 4.2.3.4). Catalysed by 3-dehydroquinate synthase: aroB (MJO52_01240).
3) 3-Dehydroquinate => 3-Dehydroshikimate. 3-Dehydroquinate <=> 3-Dehydroshikimate + H2O (R03084, EC 4.2.1.10). Catalysed by 3-dehydroquinate dehydratase II: aroQ (MJO52_02270).
4) 3-Dehydroshikimate => Shikimate. Shikimate + NADP+ <=> 3-Dehydroshikimate + NADPH + H+ (R02413, EC 1.1.1.25). Catalysed by shikimate dehydrogenase: aroE (MJO52_00165).
5) Shikimate => Shikimate 3-phosphate. ATP + Shikimate <=> ADP + Shikimate 3-phosphate (R02412, EC 2.7.1.71). Catalysed by shikimate kinase: aroK (MJO52_01235), MJO52_14265.
6) Shikimate 3-phosphate => 5-O-(1-Carboxyvinyl)-3-phosphoshikimate. Phosphoenolpyruvate + Shikimate 3-phosphate <=> Orthophosphate + 5-O-(1-Carboxyvinyl)-3-phosphoshikimate (R03460, EC 2.5.1.19). Catalysed by cyclohexadieny/prephenate dehydrogenase / 3-phosphoshikimate 1-carboxyvinyltransferase: MJO52_14180.
7) 5-O-(1-Carboxyvinyl)-3-phosphoshikimate => Chorismate. 5-O-(1-Carboxyvinyl)-3-phosphoshikimate <=> Chorismate + Orthophosphate (R01714, EC 4.2.3.5). Catalysed by chorismate synthase: aroC (MJO52_15485).

## Tryptophan biosynthesis, chorismate => tryptophan (module M00023, complete in this genome)
1) Chorismate => Anthranilate. Chorismate + Ammonia <=> Anthranilate + Pyruvate + H2O (R00985, EC 4.1.3.27). Catalysed by anthranilate synthase component I: trpE (MJO52_02190); anthranilate synthase component II: MJO52_02200. Alternatively: Chorismate + L-Glutamine <=> Anthranilate + Pyruvate + L-Glutamate (R00986, EC 4.1.3.27). Catalysed by anthranilate synthase component I: trpE; anthranilate synthase component II: MJO52_02200.
2) Anthranilate => N-(5-Phospho-D-ribosyl)anthranilate. N-(5-Phospho-D-ribosyl)anthranilate + Diphosphate <=> Anthranilate + 5-Phospho-alpha-D-ribose 1-diphosphate (R01073, EC 2.4.2.18). Catalysed by anthranilate phosphoribosyltransferase: trpD (MJO52_02205).
3) N-(5-Phospho-D-ribosyl)anthranilate <=> 1-(2-Carboxyphenylamino)-1-deoxy-D-ribulose 5-phosphate (R03509, EC 5.3.1.24). Catalysed by phosphoribosylanthranilate isomerase: MJO52_06645.
4) 1-(2-Carboxyphenylamino)-1-deoxy-D-ribulose 5-phosphate => Indoleglycerol phosphate. 1-(2-Carboxyphenylamino)-1-deoxy-D-ribulose 5-phosphate <=> Indoleglycerol phosphate + CO2 + H2O (R03508, EC 4.1.1.48). Catalysed by indole-3-glycerol phosphate synthase: trpC (MJO52_02210).
5) Indoleglycerol phosphate => L-Tryptophan. L-Serine + Indoleglycerol phosphate <=> L-Tryptophan + D-Glyceraldehyde 3-phosphate + H2O (R02722, EC 4.2.1.20). Catalysed by tryptophan synthase alpha chain: trpA (MJO52_06655); tryptophan synthase beta chain: trpB (MJO52_06650).

## Ornithine biosynthesis, glutamate => ornithine (module M00028, complete in this genome)
1) L-Glutamate => N-Acetyl-L-glutamate. Acetyl-CoA + L-Glutamate <=> CoA + N-Acetyl-L-glutamate (R00259, EC 2.3.1.1). Catalysed by glutamate N-acetyltransferase / amino-acid N-acetyltransferase: argJ (MJO52_15875); amino-acid N-acetyltransferase: argA (MJO52_19195).
2) N-Acetyl-L-glutamate => N-Acetyl-L-glutamate 5-phosphate. ATP + N-Acetyl-L-glutamate <=> ADP + N-Acetyl-L-glutamate 5-phosphate (R02649, EC 2.7.2.8). Catalysed by acetylglutamate kinase: argB (MJO52_20835).
3) N-Acetyl-L-glutamate 5-phosphate => N-Acetyl-L-glutamate 5-semialdehyde. N-Acetyl-L-glutamate 5-semialdehyde + Orthophosphate + NADP+ <=> N-Acetyl-L-glutamate 5-phosphate + NADPH + H+ (R03443, EC 1.2.1.38). Catalysed by N-acetyl-gamma-glutamyl-phosphate reductase: argC (MJO52_02345).
4) N-Acetyl-L-glutamate 5-semialdehyde => N-Acetylornithine. N-Acetylornithine + 2-Oxoglutarate <=> N-Acetyl-L-glutamate 5-semialdehyde + L-Glutamate (R02283, EC 2.6.1.11). Catalysed by acetylornithine/N-succinyldiaminopimelate aminotransferase: MJO52_15565.
5) N-Acetylornithine => L-Ornithine. N-Acetylornithine + H2O <=> Acetate + L-Ornithine (R00669, EC 3.5.1.16). Catalysed by acetylornithine deacetylase: argE (MJO52_19190). Alternatively: N-Acetylornithine + L-Glutamate <=> L-Ornithine + N-Acetyl-L-glutamate (R02282, EC 2.3.1.35). Catalysed by glutamate N-acetyltransferase / amino-acid N-acetyltransferase: argJ.

## Glycolysis, core module involving three-carbon compounds (module M00002, complete in this genome)
1) Glycerone phosphate <=> D-Glyceraldehyde 3-phosphate. D-Glyceraldehyde 3-phosphate <=> Glycerone phosphate (R01015, EC 5.3.1.1). Catalysed by triosephosphate isomerase (TIM): tpiA (MJO52_17230).
2) D-Glyceraldehyde 3-phosphate <=> 3-Phospho-D-glyceroyl phosphate. D-Glyceraldehyde 3-phosphate + Orthophosphate + NAD+ <=> 3-Phospho-D-glyceroyl phosphate + NADH + H+ (R01061, EC 1.2.1.12). Catalysed by glyceraldehyde 3-phosphate dehydrogenase (phosphorylating): MJO52_12305, gap (MJO52_16440).
3) 3-Phospho-D-glyceroyl phosphate <=> 3-Phospho-D-glycerate. ATP + 3-Phospho-D-glycerate <=> ADP + 3-Phospho-D-glyceroyl phosphate (R01512, EC 2.7.2.3). Catalysed by phosphoglycerate kinase: MJO52_19680.
4) 3-Phospho-D-glycerate <=> 2-Phospho-D-glycerate. 2-Phospho-D-glycerate <=> 3-Phospho-D-glycerate (R01518, EC 5.4.2.12). Catalysed by 2,3-bisphosphoglycerate-independent phosphoglycerate mutase: gpmI (MJO52_20305).
5) 2-Phospho-D-glycerate <=> Phosphoenolpyruvate. 2-Phospho-D-glycerate <=> Phosphoenolpyruvate + H2O (R00658, EC 4.2.1.11). Catalysed by enolase 1/2/3: eno (MJO52_06240).
6) Phosphoenolpyruvate => Pyruvate. ATP + Pyruvate <=> ADP + Phosphoenolpyruvate (R00200, EC 2.7.1.40). Catalysed by pyruvate kinase: pyk (MJO52_16435), pyk (MJO52_20245).

## Pentose phosphate pathway, non-oxidative phase, fructose-6P => ribose-5P (module M00007, complete in this genome)
1) D-Fructose 6-phosphate + D-Glyceraldehyde 3-phosphate <=> D-Erythrose 4-phosphate + D-Xylulose 5-phosphate (R01067, EC 2.2.1.1). Catalysed by transketolase: tkt (MJO52_13495), tkt (MJO52_20540).
2) D-Erythrose 4-phosphate + D-Fructose 6-phosphate <=> Sedoheptulose 7-phosphate + D-Glyceraldehyde 3-phosphate. Sedoheptulose 7-phosphate + D-Glyceraldehyde 3-phosphate <=> D-Erythrose 4-phosphate + D-Fructose 6-phosphate (R08575, EC 2.2.1.2). Catalysed by transaldolase: tal (MJO52_04185).
3) Sedoheptulose 7-phosphate + D-Glyceraldehyde 3-phosphate <=> D-Ribose 5-phosphate + D-Xylulose 5-phosphate (R01641, EC 2.2.1.1). Catalysed by transketolase: tkt.
4) D-Xylulose 5-phosphate <=> D-Ribulose 5-phosphate. D-Ribulose 5-phosphate <=> D-Xylulose 5-phosphate (R01529, EC 5.1.3.1). Catalysed by ribulose-phosphate 3-epimerase: rpe (MJO52_02185).
5) D-Ribulose 5-phosphate <=> D-Ribose 5-phosphate. D-Ribose 5-phosphate <=> D-Ribulose 5-phosphate (R01056, EC 5.3.1.6). Catalysed by ribose 5-phosphate isomerase A: rpiA (MJO52_19375).

## Serine biosynthesis, glycerate-3P => serine (module M00020, complete in this genome)
1) 3-Phospho-D-glycerate <=> 3-Phosphonooxypyruvate. 3-Phospho-D-glycerate + NAD+ <=> 3-Phosphonooxypyruvate + NADH + H+ (R01513, EC 1.1.1.95). Catalysed by D-3-phosphoglycerate dehydrogenase / 2-oxoglutarate reductase: serA (MJO52_19630).
2) 3-Phosphonooxypyruvate <=> O-Phospho-L-serine. O-Phospho-L-serine + 2-Oxoglutarate <=> 3-Phosphonooxypyruvate + L-Glutamate (R04173, EC 2.6.1.52). Catalysed by phosphoserine aminotransferase: serC (MJO52_14190).
3) O-Phospho-L-serine => L-Serine. O-Phospho-L-serine + H2O <=> L-Serine + Orthophosphate (R00582, EC 3.1.3.3). Catalysed by phosphoserine phosphatase: serB (MJO52_01730).

## Citrate cycle, first carbon oxidation, oxaloacetate => 2-oxoglutarate (module M00010, complete in this genome)
1) Oxaloacetate + Acetyl-CoA => Citrate. Citrate + CoA <=> Acetyl-CoA + H2O + Oxaloacetate (R00351, EC 2.3.3.1, 2.3.3.5). Catalysed by citrate synthase: gltA (MJO52_15780); 2-methylcitrate synthase: prpC (MJO52_09915).
2) Citrate => Isocitrate. Citrate <=> cis-Aconitate + H2O (R01325, EC 4.2.1.3). Catalysed by aconitate hydratase 2 / 2-methylisocitrate dehydratase: acnB (MJO52_13200); aconitate hydratase A / 2-methylisocitrate dehydratase: MJO52_05295. Then: Isocitrate <=> cis-Aconitate + H2O (R01900, EC 4.2.1.3). Catalysed by aconitate hydratase 2 / 2-methylisocitrate dehydratase: acnB; aconitate hydratase A / 2-methylisocitrate dehydratase: MJO52_05295. Alternatively: Citrate <=> Isocitrate (R01324, EC 4.2.1.3). Catalysed by aconitate hydratase 2 / 2-methylisocitrate dehydratase: acnB; aconitate hydratase A / 2-methylisocitrate dehydratase: MJO52_05295.
3) Isocitrate => 2-Oxoglutarate. Isocitrate + NADP+ <=> Oxalosuccinate + NADPH + H+ (R01899, EC 1.1.1.42). Catalysed by isocitrate dehydrogenase: icd (MJO52_11415). Then: Oxalosuccinate <=> 2-Oxoglutarate + CO2 (R00268, EC 1.1.1.42). Catalysed by isocitrate dehydrogenase: icd. Alternatively: Isocitrate + NADP+ <=> 2-Oxoglutarate + CO2 + NADPH + H+ (R00267, EC 1.1.1.42). Catalysed by isocitrate dehydrogenase: icd.

## Proline biosynthesis, glutamate => proline (module M00015, complete in this genome)
1) L-Glutamate => L-Glutamyl 5-phosphate. ATP + L-Glutamate <=> ADP + L-Glutamyl 5-phosphate (R00239, EC 2.7.2.11). Catalysed by glutamate 5-kinase: proB (MJO52_02770).
2) L-Glutamyl 5-phosphate => L-Glutamate 5-semialdehyde. L-Glutamate 5-semialdehyde + Orthophosphate + NADP+ <=> L-Glutamyl 5-phosphate + NADPH + H+ (R03313, EC 1.2.1.41). Catalysed by glutamate-5-semialdehyde dehydrogenase: MJO52_16835.
3) L-Glutamate 5-semialdehyde => (S)-1-Pyrroline-5-carboxylate. L-Glutamate 5-semialdehyde <=> (S)-1-Pyrroline-5-carboxylate + H2O (R03314). Non-enzymatic.
4) (S)-1-Pyrroline-5-carboxylate => L-Proline. L-Proline + NADP+ <=> (S)-1-Pyrroline-5-carboxylate + NADPH + H+ (R01251, EC 1.5.1.2). Catalysed by pyrroline-5-carboxylate reductase: proC (MJO52_01055).

## Arginine biosynthesis, ornithine => arginine (module M00844, complete in this genome)
1) Carbamoyl phosphate + L-Ornithine => L-Citrulline. Carbamoyl phosphate + L-Ornithine <=> Orthophosphate + L-Citrulline (R01398, EC 2.1.3.3). Catalysed by ornithine carbamoyltransferase: argF (MJO52_15570).
2) L-Citrulline + L-Aspartate => N-(L-Arginino)succinate. ATP + L-Citrulline + L-Aspartate <=> AMP + Diphosphate + N-(L-Arginino)succinate (R01954, EC 6.3.4.5). Catalysed by argininosuccinate synthase: MJO52_05495.
3) N-(L-Arginino)succinate => L-Arginine + Fumarate. N-(L-Arginino)succinate <=> Fumarate + L-Arginine (R01086, EC 4.3.2.1). Catalysed by argininosuccinate lyase: argH (MJO52_01005).

## Cysteine biosynthesis, serine => cysteine (module M00021, complete in this genome)
1) L-Serine => O-Acetyl-L-serine. L-Serine + Acetyl-CoA <=> O-Acetyl-L-serine + CoA (R00586, EC 2.3.1.30). Catalysed by serine O-acetyltransferase: cysE (MJO52_01670), cysE (MJO52_16990).
2) O-Acetyl-L-serine + Hydrogen sulfide => L-Cysteine. O-Acetyl-L-serine + Hydrogen sulfide <=> L-Cysteine + Acetate (R00897, EC 2.5.1.47). Catalysed by cysteine synthase: cysK (MJO52_19945).

## Methionine biosynthesis, aspartate => homoserine => methionine (module M00017, partly present)
1) L-Aspartate => 4-Phospho-L-aspartate. Reaction R00480 (MJO52_10575, MJO52_15265), as in step 1 of module M00016.
2) 4-Phospho-L-aspartate => L-Aspartate 4-semialdehyde. Reaction R02291 (asd, MJO52_06630), as in step 2 of module M00016.
3) L-Aspartate 4-semialdehyde => L-Homoserine. L-Homoserine + NAD+ <=> L-Aspartate 4-semialdehyde + NADH + H+ (R01773, EC 1.1.1.3). Catalysed by homoserine dehydrogenase: MJO52_14805. Alternatively: L-Homoserine + NADP+ <=> L-Aspartate 4-semialdehyde + NADPH + H+ (R01775, EC 1.1.1.3). Catalysed by homoserine dehydrogenase: MJO52_14805.
4) L-Homoserine => O-Succinyl-L-homoserine. Succinyl-CoA + L-Homoserine <=> CoA + O-Succinyl-L-homoserine (R01777, EC 2.3.1.46). Catalysed by homoserine O-acetyltransferase/O-succinyltransferase: MJO52_01070.
5) O-Succinyl-L-homoserine => L-Cystathionine. Reaction R03260.
6) From the product of step 3: L-Homoserine => O-Phospho-L-homoserine. Reaction R01771.
7) O-Phospho-L-homoserine => L-Cystathionine. Reaction R13363.
8) L-Cystathionine => L-Homocysteine. Reaction R01286.
9) L-Homocysteine => L-Methionine. 5-Methyltetrahydrofolate + L-Homocysteine <=> Tetrahydrofolate + L-Methionine (R00946, EC 2.1.1.13). Catalysed by 5-methyltetrahydrofolate--homocysteine methyltransferase: metH (MJO52_08960). Alternatively: 5-Methyltetrahydropteroyltri-L-glutamate + L-Homocysteine <=> Tetrahydropteroyltri-L-glutamate + L-Methionine (R04405, EC 2.1.1.14). Catalysed by 5-methyltetrahydropteroyltriglutamate--homocysteine methyltransferase: metE (MJO52_04530).

## Isoleucine biosynthesis, pyruvate => 2-oxobutanoate (module M00535, partly present)
1) Pyruvate => (R)-2-Methylmalate. Reaction R07399.
2) (R)-2-Methylmalate => 2-Methylmaleate. (R)-2-Methylmalate <=> 2-Methylmaleate + H2O (R03896, EC 4.2.1.35). Catalysed by 3-isopropylmalate/(R)-2-methylmalate dehydratase large subunit: leuC (MJO52_06610); 3-isopropylmalate/(R)-2-methylmalate dehydratase small subunit: leuD (MJO52_06615).
3) 2-Methylmaleate => D-erythro-3-Methylmalate. 2-Methylmaleate + H2O <=> D-erythro-3-Methylmalate (R03898, EC 4.2.1.35). Catalysed by 3-isopropylmalate/(R)-2-methylmalate dehydratase large subunit: leuC; 3-isopropylmalate/(R)-2-methylmalate dehydratase small subunit: leuD.
4) D-erythro-3-Methylmalate => 2-Oxobutanoate. 2-Oxobutanoate + CO2 + NADH + H+ <=> D-erythro-3-Methylmalate + NAD+ (R00994, EC 1.1.1.85). Catalysed by 3-isopropylmalate dehydrogenase: leuB (MJO52_06620).

## Tyrosine biosynthesis, chorismate => arogenate => tyrosine (module M00040, partly present)
1) Chorismate <=> Prephenate (R01715, EC 5.4.99.5). Catalysed by chorismate mutase / prephenate dehydratase: pheA (MJO52_14185).
2) Prephenate => L-Arogenate. Reaction R01731.
3) L-Arogenate => L-Tyrosine. L-Arogenate + NAD+ <=> L-Tyrosine + CO2 + NADH + H+ (R00732, EC 1.3.1.43). Catalysed by cyclohexadieny/prephenate dehydrogenase / 3-phosphoshikimate 1-carboxyvinyltransferase: MJO52_14180.

## Formaldehyde assimilation, ribulose monophosphate pathway (module M00345, partly present)
1) D-Ribulose 5-phosphate + Formaldehyde <=> D-arabino-Hex-3-ulose 6-phosphate. Reaction R05338.
2) D-arabino-Hex-3-ulose 6-phosphate <=> D-Fructose 6-phosphate. Reaction R05339.
3) D-Fructose 6-phosphate <=> D-Fructose 1,6-bisphosphate. ATP + D-Fructose 6-phosphate <=> ADP + D-Fructose 1,6-bisphosphate (R00756, EC 2.7.1.11). Catalysed by ATP-dependent phosphofructokinase / diphosphate-dependent phosphofructokinase: MJO52_16870.
4) D-Fructose 1,6-bisphosphate <=> D-Glyceraldehyde 3-phosphate. D-Fructose 1,6-bisphosphate <=> Glycerone phosphate + D-Glyceraldehyde 3-phosphate (R01068, EC 4.1.2.13). Catalysed by fructose-bisphosphate aldolase, class I: MJO52_15290; fructose-bisphosphate aldolase, class II: fba (MJO52_19675).

## Further reactions
- N-Acetyl-L-citrulline => L-Citrulline. N-Acetyl-L-citrulline + H2O <=> Acetate + L-Citrulline (R09107, EC 3.5.1.16). Catalysed by acetylornithine deacetylase: argE.
- L-Threonine => 2-Oxobutanoate. L-Threonine <=> 2-Oxobutanoate + Ammonia (R00996, EC 4.3.1.19). Catalysed by threonine dehydratase: MJO52_05570, ilvA (MJO52_19370).
- L-Methionine => S-Adenosyl-L-methionine. Orthophosphate + Diphosphate + S-Adenosyl-L-methionine <=> ATP + L-Methionine + H2O (R00177, EC 2.5.1.6). Catalysed by S-adenosylmethionine synthetase: MJO52_04665, metK (MJO52_20530).
- O-Phospho-L-homoserine => L-Threonine. O-Phospho-L-homoserine + H2O <=> L-Threonine + Orthophosphate (R01466, EC 4.2.3.1). Catalysed by threonine synthase: thrC (MJO52_14800).
- Prephenate => Phenylpyruvate. Prephenate <=> Phenylpyruvate + H2O + CO2 (R01373, EC 4.2.1.51). Catalysed by chorismate mutase / prephenate dehydratase: pheA.
- Phenylpyruvate => L-Phenylalanine. L-Phenylalanine + 2-Oxoglutarate <=> Phenylpyruvate + L-Glutamate (R00694, EC 2.6.1.1, 2.6.1.9). Catalysed by aspartate aminotransferase: MJO52_08125; histidinol-phosphate aminotransferase: hisC.
- Prephenate => 3-(4-Hydroxyphenyl)pyruvate. Prephenate + NAD+ <=> 3-(4-Hydroxyphenyl)pyruvate + CO2 + NADH + H+ (R01728, EC 1.3.1.12). Catalysed by cyclohexadieny/prephenate dehydrogenase / 3-phosphoshikimate 1-carboxyvinyltransferase: MJO52_14180.
- 3-(4-Hydroxyphenyl)pyruvate => L-Tyrosine. L-Tyrosine + 2-Oxoglutarate <=> 3-(4-Hydroxyphenyl)pyruvate + L-Glutamate (R00734, EC 2.6.1.1, 2.6.1.9). Catalysed by aspartate aminotransferase: MJO52_08125; histidinol-phosphate aminotransferase: hisC.
- L-Arogenate => L-Phenylalanine. L-Arogenate <=> L-Phenylalanine + H2O + CO2 (R00691, EC 4.2.1.51). Catalysed by chorismate mutase / prephenate dehydratase: pheA.
- D-Ribose 5-phosphate => 5-Phospho-alpha-D-ribose 1-diphosphate. ATP + D-Ribose 5-phosphate <=> AMP + 5-Phospho-alpha-D-ribose 1-diphosphate (R01049, EC 2.7.6.1). Catalysed by ribose-phosphate pyrophosphokinase: prs (MJO52_00310), MJO52_16300.
- L-Aspartate 4-semialdehyde => L-2,4-Diaminobutanoate. L-Glutamate + L-Aspartate 4-semialdehyde <=> 2-Oxoglutarate + L-2,4-Diaminobutanoate (R06977, EC 2.6.1.76). Catalysed by diaminobutyrate-2-oxoglutarate transaminase: ectB (MJO52_10590).
- 3-Methyl-2-oxobutanoic acid => alpha-Isopropylmalate. alpha-Isopropylmalate + CoA <=> Acetyl-CoA + 3-Methyl-2-oxobutanoic acid + H2O (R01213, EC 2.3.3.13). Catalysed by 2-isopropylmalate synthase: MJO52_03315.
- alpha-Isopropylmalate => (2R,3S)-3-Isopropylmalate. (2R,3S)-3-Isopropylmalate <=> alpha-Isopropylmalate (R10170, EC 4.2.1.33). Catalysed by 3-isopropylmalate/(R)-2-methylmalate dehydratase large subunit: leuC; 3-isopropylmalate/(R)-2-methylmalate dehydratase small subunit: leuD.
- (2R,3S)-3-Isopropylmalate => 4-Methyl-2-oxopentanoate. (2R,3S)-3-Isopropylmalate + NAD+ <=> 4-Methyl-2-oxopentanoate + CO2 + NADH + H+ (R10052, EC 1.1.1.85). Catalysed by 3-isopropylmalate dehydrogenase: leuB.
- L-Aspartate <=> Oxaloacetate. L-Aspartate + 2-Oxoglutarate <=> Oxaloacetate + L-Glutamate (R00355, EC 2.6.1.1). Catalysed by aspartate aminotransferase: MJO52_08125.
- L-Glutamate => L-Glutamine. ATP + L-Glutamate + Ammonia <=> ADP + Orthophosphate + L-Glutamine (R00253, EC 6.3.1.2). Catalysed by glutamine synthetase: MJO52_11570, MJO52_14295, MJO52_16975, glnA (MJO52_20040).
- L-Glutamine => L-Glutamate. 2 L-Glutamate + NADP+ <=> L-Glutamine + 2-Oxoglutarate + NADPH + H+ (R00114, EC 1.4.1.13). Catalysed by glutamate synthase (NADPH) large chain: gltB (MJO52_01245); glutamate synthase (NADPH) small chain: MJO52_01250.
- Glycine <=> L-Serine. 5,10-Methylenetetrahydrofolate + Glycine + H2O <=> Tetrahydrofolate + L-Serine (R00945, EC 2.1.2.1). Catalysed by glycine hydroxymethyltransferase: MJO52_18095.
- L-Serine => Pyruvate. L-Serine <=> Pyruvate + Ammonia (R00220, EC 4.3.1.17, 4.3.1.19). Catalysed by L-serine dehydratase: MJO52_09675; threonine dehydratase: MJO52_05570, ilvA.
- 2-Oxoglutarate <=> L-Glutamate. L-Alanine + 2-Oxoglutarate <=> Pyruvate + L-Glutamate (R00258, EC 2.6.1.2). Catalysed by alanine-synthesizing transaminase: MJO52_07270.
- (S)-1-Pyrroline-5-carboxylate => L-Proline. L-Proline + NAD+ <=> (S)-1-Pyrroline-5-carboxylate + NADH + H+ (R01248, EC 1.5.1.2). Catalysed by pyrroline-5-carboxylate reductase: proC.
- O-Phospho-L-serine => L-Cysteine. O-Phospho-L-serine + Hydrogen sulfide <=> L-Cysteine + Orthophosphate (R07274, EC 2.5.1.47). Catalysed by cysteine synthase: cysK.
- L-Phenylalanine => L-Tyrosine. Tetrahydrobiopterin + L-Phenylalanine + Oxygen <=> Dihydrobiopterin + L-Tyrosine + H2O (R01795, EC 1.14.16.1). Catalysed by phenylalanine-4-hydroxylase: phhA (MJO52_09770).
- O-Acetyl-L-serine => S-Sulfo-L-cysteine. O-Acetyl-L-serine + Thiosulfate <=> S-Sulfo-L-cysteine + Acetate (R03132, EC 2.5.1.144). Catalysed by S-sulfo-L-cysteine synthase (O-acetyl-L-serine-dependent): cysM (MJO52_14570).
- L-Histidinol => L-Histidine. L-Histidinol + 2 NAD+ + H2O <=> L-Histidine + 2 NADH + 2 H+ (R01158, EC 1.1.1.23). Catalysed by histidinol dehydrogenase: hisD.
- L-Leucine <=> 4-Methyl-2-oxopentanoate. L-Leucine + 2-Oxoglutarate <=> 4-Methyl-2-oxopentanoate + L-Glutamate (R01090, EC 2.6.1.42). Catalysed by branched-chain amino acid aminotransferase: MJO52_03500, MJO52_19155.

## Modules complete in this genome
- Valine/isoleucine biosynthesis, pyruvate => valine / 2-oxobutanoate => isoleucine (M00019)
- Serine biosynthesis, glycerate-3P => serine (M00020)
- Cysteine biosynthesis, serine => cysteine (M00021)
- Shikimate pathway, phosphoenolpyruvate + erythrose-4P => chorismate (M00022)
- Tryptophan biosynthesis, chorismate => tryptophan (M00023)
- Histidine biosynthesis, PRPP => histidine (M00026)
- Ornithine biosynthesis, glutamate => ornithine (M00028)
- Ectoine biosynthesis, aspartate => ectoine (M00033)
- Citrate cycle, first carbon oxidation, oxaloacetate => 2-oxoglutarate (M00010)
- Glycolysis, core module involving three-carbon compounds (M00002)
- PRPP biosynthesis, ribose-5P => PRPP (M00005)
- Pentose phosphate pathway, non-oxidative phase, fructose-6P => ribose-5P (M00007)
- Proline biosynthesis, glutamate => proline (M00015)
- Lysine biosynthesis, succinyl-DAP pathway, aspartate => lysine (M00016)
- Isoleucine biosynthesis, threonine => 2-oxobutanoate => isoleucine (M00570)
- Leucine biosynthesis, 2-oxoisovalerate => 2-oxoisocaproate (M00432)
- Arginine biosynthesis, ornithine => arginine (M00844)
